SRR9220133.asm1 (Gibbons-Lab/2021_microbiome_course_data): Histidine metabolism
Organism: an organism or community that the file does not name
15 reactions and 14 genes.
The model file names no subsystems; reactions are grouped by the subsystem or pathway that their identifiers have in BiGG, VMH, KEGG or MetaCyc, so a group may be only a fragment of its pathway.

reaction | equation | compartment | EC | gene rule | PMID
Phosphoribosylpyrophosphate synthetase | ATP + Alpha-D-Ribose 5-phosphate <=> AMP + H+ + 5-Phospho-alpha-D-ribose 1-diphosphate | cytosol | 2.7.6.1 | k141_162_66 or k141_49_71 | -
ATP phosphoribosyltransferase | ATP + 5-Phospho-alpha-D-ribose 1-diphosphate => Diphosphate + 1-(5-Phosphoribosyl)-ATP | cytosol | 2.4.2.17 | k141_31_119 | -
Phosphoribosyl-ATP pyrophosphatase | H2O + 1-(5-Phosphoribosyl)-ATP => H+ + Diphosphate + 1-(5-Phosphoribosyl)-AMP | cytosol | 3.6.1.31 | k141_31_120 or k141_31_126 or k141_44_125 | -
Phosphoribosyl-AMP cyclohydrolase | H2O + 1-(5-Phosphoribosyl)-AMP => 1-(5-Phosphoribosyl)-5-[(5-phosphoribosylamino)methylideneamino]imidazole-4-carboxamide | cytosol | 3.5.4.19 | k141_31_120 or k141_31_126 | -
1-(5-phosphoribosyl)-5-[(5-phosphoribosylamino)methylideneamino)imidazole-4-carboxamide isomerase | 1-(5-Phosphoribosyl)-5-[(5-phosphoribosylamino)methylideneamino]imidazole-4-carboxamide <=> 5-[(5-phospho-1-deoxyribulos-1-ylamino)methylideneamino]-1-(5-phosphoribosyl)imidazole-4-carboxamide | cytosol | 5.3.1.16 | k141_31_124 | -
Imidazole-glycerol-3-phosphate synthase | L-Glutamine + 5-[(5-phospho-1-deoxyribulos-1-ylamino)methylideneamino]-1-(5-phosphoribosyl)imidazole-4-carboxamide => 5-Amino-1-(5-Phospho-D-ribosyl)imidazole-4-carboxamide + D-erythro-1-(Imidazol-4-yl)glycerol 3-phosphate + L-Glutamate + H+ | cytosol | 2.4.2.-, 4.1.3.- | k141_31_123 or k141_31_125 or (k141_31_123 and k141_31_125) | -
Imidazoleglycerol-phosphate dehydratase | D-erythro-1-(Imidazol-4-yl)glycerol 3-phosphate => H2O + 3-(Imidazol-4-yl)-2-oxopropyl phosphate | cytosol | 4.2.1.19 | k141_31_122 | -
Histidinol-phosphate transaminase | L-Glutamate + 3-(Imidazol-4-yl)-2-oxopropyl phosphate => 2-Oxoglutarate + L-Histidinol phosphate | cytosol | 2.6.1.9 | k141_150_45 or k141_31_121 or k141_82_113 | -
Histidinol-phosphatase | H2O + L-Histidinol phosphate => L-Histidinol + Phosphate | cytosol | 3.1.3.15 | k141_31_122 or k141_82_257 | -
Histidinol dehydrogenase, cytosol | H2O + L-Histidinol + 2 NAD+ => 3 H+ + L-Histidine + 2 NADH | cytosol | 1.1.1.23 | k141_31_120 | -
Histidase r | L-Histidine => Ammonium + Urocanate | cytosol | 4.3.1.3 | - | -
Urocanase | H2O + Urocanate => 4-Imidazolone-5-propanoate | cytosol | 4.2.1.49 | - | -
Histidinol dehydrogenase | H2O + L-Histidinol + 2 NAD+ => 3 H+ + L-Histidine + 2 NADH | cytosol | 1.1.1.23 | k141_31_120 | -
Histidinol dehydrogenase step (Histidinal forming) | L-Histidinol + NAD+ <=> H+ + L-histidinal + NADH | cytosol | - | k141_31_120 | -
Histidinol dehydrogenase (histidine forming) | H2O + L-histidinal + NAD+ => 2 H+ + L-Histidine + NADH | cytosol | - | k141_31_120 | -